One subsystem of Path2Models BMID000000141510, a genome-scale metabolic model of Yersinia pestis (strain Pestoides F): 6 reactions and 3 genes.
The model assigns no subsystems; reactions are grouped by the KEGG pathway of their KEGG reaction, so a group may be only a fragment of its pathway. Arrows are two-way because the pipeline did not curate directions.

1. R07771, EC 2.7.7.63
   AMP + a [lipoyl-carrier protein] N6-lipoyl-L-lysine ⇌ lipoyl-AMP(1-) + apoprotein  (intracellular)
   Genes: YPDSF_0736
   KEGG R07771

2. ATP:lipoate adenylyltransferase, EC 2.7.7.63
   H(+) + lipoate + ATP ⇌ diphosphate(3-) + lipoyl-AMP(1-)  (intracellular)
   Genes: YPDSF_0736
   KEGG R07770

3. lipoyl-[acp]:protein N6-lipoyltransferase, EC 2.3.1.181
   holo-[acyl-carrier protein] + a [lipoyl-carrier protein] N6-lipoyl-L-lysine ⇌ Lipoyl-[acp] + apoprotein  (intracellular)
   Genes: YPDSF_2654
   KEGG R07769

4. octanoyl-[acp]:sulfur sulfurtransferase, EC 2.8.1.8
   2 5'-deoxyadenosine + 2 L-methionine zwitterion + Lipoyl-[acp] ⇌ 2 S-adenosyl-L-methionine + 2 a sulfur acceptor + octanoyl-[acyl-carrier protein]  (intracellular)
   Genes: YPDSF_2655
   KEGG R07768

5. protein N6-(octanoyl)lysine:sulfur sulfurtransferase, EC 2.8.1.8
   2 5'-deoxyadenosine + 2 L-methionine zwitterion + a [lipoyl-carrier protein] N6-lipoyl-L-lysine ⇌ 2 S-adenosyl-L-methionine + Protein N6-(octanoyl)lysine + 2 a sulfur acceptor  (intracellular)
   Genes: YPDSF_2655
   KEGG R07767

6. octanoyl-[acp]:protein N6-octanoyltransferase, EC 2.3.1.181
   apoprotein + octanoyl-[acyl-carrier protein] ⇌ Protein N6-(octanoyl)lysine + holo-[acyl-carrier protein]  (intracellular)
   Genes: YPDSF_2654
   KEGG R07766

Genes: YPDSF_2655, YPDSF_2654, YPDSF_0736

Subsystem: Lipoic acid metabolism